Exchange/demand reaction in Afipia birgiae 34632
Subsystem of AGORA 1.03 Afipia birgiae 34632, a genome-scale metabolic model of Afipia birgiae 34632. It holds 153 reactions and 111 genes.

reaction | equation | compartment | EC | gene rule | PMID
Demand for ATP, Cytosolic | ATP + H2O → ADP + H+ + phosphate | cytosol | - | - | -
DNA replication | → DNA replication | cytosol | - | g.25402.CDS.3417 and g.25402.CDS.4515 and g.25402.CDS.1237 and g.25402.CDS.1300 and unknown gene and g.25402.CDS.4449 and g.25402.CDS.4372 and g.25402.CDS.2488 and g.25402.CDS.1198 and g.25402.CDS.2847 and unknown gene and g.25402.CDS.969 and g.25402.CDS.3334 and g.25402.CDS.1522 and g.25402.CDS.3006 and g.25402.CDS.1069 and g.25402.CDS.1156 and g.25402.CDS.3767 and unknown gene and g.25402.CDS.1682 and g.25402.CDS.3954 and (g.25402.CDS.2382 or g.25402.CDS.3707 or g.25402.CDS.2390 or g.25402.CDS.2752) and (g.25402.CDS.1504 or g.25402.CDS.5003) | -
Protein biosynthesis | → Protein biosynthesis | cytosol | - | g.25402.CDS.1404 and g.25402.CDS.1868 and g.25402.CDS.1104 and g.25402.CDS.4088 and g.25402.CDS.4461 and g.25402.CDS.2008 and g.25402.CDS.4123 and g.25402.CDS.1574 and g.25402.CDS.1824 and g.25402.CDS.1241 and g.25402.CDS.1858 and g.25402.CDS.3062 and g.25402.CDS.1675 and g.25402.CDS.2618 and g.25402.CDS.1548 and unknown gene and g.25402.CDS.1632 and g.25402.CDS.4351 and g.25402.CDS.1983 and g.25402.CDS.4361 and g.25402.CDS.4520 and g.25402.CDS.2949 and g.25402.CDS.1610 and g.25402.CDS.1746 and g.25402.CDS.4157 and g.25402.CDS.4503 and g.25402.CDS.4708 and g.25402.CDS.1246 and g.25402.CDS.2276 and g.25402.CDS.4106 and g.25402.CDS.1056 and g.25402.CDS.2171 and g.25402.CDS.1045 and g.25402.CDS.1025 and g.25402.CDS.1290 and g.25402.CDS.1584 and g.25402.CDS.1220 and g.25402.CDS.4819 and g.25402.CDS.1713 and g.25402.CDS.2860 and g.25402.CDS.3499 and g.25402.CDS.1653 and g.25402.CDS.1774 and g.25402.CDS.2561 and g.25402.CDS.1410 and g.25402.CDS.1753 and g.25402.CDS.3824 and g.25402.CDS.446 and g.25402.CDS.1468 and g.25402.CDS.1552 and g.25402.CDS.1589 and g.25402.CDS.879 and g.25402.CDS.1243 and g.25402.CDS.1644 and g.25402.CDS.1939 and g.25402.CDS.517 and g.25402.CDS.1133 and g.25402.CDS.1912 and unknown gene and g.25402.CDS.3615 and g.25402.CDS.4240 and g.25402.CDS.4629 and g.25402.CDS.1525 and g.25402.CDS.1155 and g.25402.CDS.4198 and (g.25402.CDS.1349 or g.25402.CDS.4445) and g.25402.CDS.1560 and unknown gene and g.25402.CDS.1158 and g.25402.CDS.1708 and g.25402.CDS.1817 and g.25402.CDS.1767 and g.25402.CDS.943 and g.25402.CDS.1362 and g.25402.CDS.2592 and g.25402.CDS.4039 and (g.25402.CDS.3301 or g.25402.CDS.480) | -
RNA transcription | → RNA transcription | cytosol | - | g.25402.CDS.1619 and unknown gene and g.25402.CDS.1727 and (g.25402.CDS.2231 or g.25402.CDS.853) and g.25402.CDS.3842 and g.25402.CDS.4314 and g.25402.CDS.4141 and g.25402.CDS.1461 and g.25402.CDS.1541 and unknown genes and g.25402.CDS.3217 and g.25402.CDS.4466 | -
Boundary reactions, cytosol, leaves the system: 5-deoxyribose; 5-Methylthio-D-ribose; L-homocysteine.
Boundary reactions, cytosol, both ways: 4,5-dihydroxy-2,3-pentanedione; Produced biomass.
Boundary reactions, extracellular space, both ways: 1,2-Diacyl-sn-glycerol (dioctadecanoyl, n-C18:0); meso-2,6-Diaminoheptanedioate; 2-Demethylmenaquinone 8; 2-Hydroxyphenylacetate; 2-Oxobutanoate; (3,4-dihydroxyphenyl)acetate; L-dopa; 3-Hydroxyphenylacetate; 3-methyl-2-oxopentanoate; 4-Aminobenzoate; 5-hydroxy-L-tryptophan; L-cysteate(1-); acetate; Adenosine; Adenosylcobalamin; L-alanine; L-alanyl-L-aspartate; L-alanyl-L-glutamine; L-alanyl-L-glutamate; L-alanylglycine; L-alanyl-L-histidine; L-alanyl-L-leucine; L-alanyl-L-threonine; AMP; L-arabinose; L-argininium(1+); L-asparagine; L-aspartate(1-); (R)-3-hydroxybutyrate; butanesulfonate; calcium(2+); Cob(I)alamin; Cob(II)alamin; Cadmium; L-cysteinylglycine; Chloride; carbon dioxide; Co2+; cytosine; Cu2+; L-cysteine; Cytidine; 2-deoxyadenosine; dopaminium(1+); ethanesulfonate; Fe2+; Fe3+; Formate; D-Fructose; Fumarate; glycolaldehyde; D-glucose; L-glutamine; L-glutamate(1-); Glycine; Glycyl-L-asparagine; Glycyl-L-aspartate; glycine betaine; Glycerol; Glycerol 3-phosphate; glycolate; Gly-Cys; Glycyl-L-glutamine; Glycyl-L-glutamate; Glycylleucine; Glycyl-L-methionine; Glycylphenylalanine; Glycylproline; Glycyl-L-tyrosine; Reduced glutathione; Guanine; proton; Water; Hydrogen sulfide; hexanesulfonate; Hg2+; L-histidine; histamium; Hypoxanthine; L-isoleucine; indole-3-acetate; Isethionic acid; potassium; (S)-lactate; L-leucine; L-lysinium(1+); (S)-malate(2-); Maltose; Maltohexaose; maltotriose; D-Mannose; L-methionine; L-methionyl-L-alanine; magnesium; Mn2+; D-Mannitol; 3-(n-Morpholino)Propanesulfonic Acid; Menaquinone 8; methanesulfonate; Nitrogen; Nitrous oxide; Sodium; Nicotinate; Nicotinamide; Ammonium; Nitrite; Nitrate; O2; octadecenoate (n-C18:1); Ornithine; Lead; L-phenylalanine; Protoheme; hydrogenphosphate; propionate; Diphosphate; Phenylpropanoate; L-proline; Putrescine; Pyridoxamine; Pyridoxal; Pyridoxine; Ubiquinone-8; Riboflavin; L-serine; Siroheme; sulfate; Spermidine; serotonin(1+); Succinate; Sucrose; sulfoacetate; Taurine; L-threonine; Thymidine; tryptaminium; thiosulfate(2-); tyraminium; L-tyrosine; uracil; Uridine; L-valine; Xanthine; Zinc.

Genes: g.25402.CDS.3417, g.25402.CDS.4515, g.25402.CDS.1237, g.25402.CDS.1300, g.25402.CDS.4449, g.25402.CDS.4372, g.25402.CDS.2488, g.25402.CDS.1198, g.25402.CDS.2847, g.25402.CDS.969, g.25402.CDS.3334, g.25402.CDS.1522, g.25402.CDS.3006, g.25402.CDS.1069, g.25402.CDS.1156, g.25402.CDS.3767, g.25402.CDS.1682, g.25402.CDS.3954, g.25402.CDS.2382, g.25402.CDS.3707, g.25402.CDS.2390, g.25402.CDS.2752, g.25402.CDS.1504, g.25402.CDS.5003, g.25402.CDS.1404, g.25402.CDS.1868, g.25402.CDS.1104, g.25402.CDS.4088, g.25402.CDS.4461, g.25402.CDS.2008, g.25402.CDS.4123, g.25402.CDS.1574, g.25402.CDS.1824, g.25402.CDS.1241, g.25402.CDS.1858, g.25402.CDS.3062, g.25402.CDS.1675, g.25402.CDS.2618, g.25402.CDS.1548, g.25402.CDS.1632, g.25402.CDS.4351, g.25402.CDS.1983, g.25402.CDS.4361, g.25402.CDS.4520, g.25402.CDS.2949, g.25402.CDS.1610, g.25402.CDS.1746, g.25402.CDS.4157, g.25402.CDS.4503, g.25402.CDS.4708, g.25402.CDS.1246, g.25402.CDS.2276, g.25402.CDS.4106, g.25402.CDS.1056, g.25402.CDS.2171, g.25402.CDS.1045, g.25402.CDS.1025, g.25402.CDS.1290, g.25402.CDS.1584, g.25402.CDS.1220, g.25402.CDS.4819, g.25402.CDS.1713, g.25402.CDS.2860, g.25402.CDS.3499, g.25402.CDS.1653, g.25402.CDS.1774, g.25402.CDS.2561, g.25402.CDS.1410, g.25402.CDS.1753, g.25402.CDS.3824, g.25402.CDS.446, g.25402.CDS.1468, g.25402.CDS.1552, g.25402.CDS.1589, g.25402.CDS.879, g.25402.CDS.1243, g.25402.CDS.1644, g.25402.CDS.1939, g.25402.CDS.517, g.25402.CDS.1133, g.25402.CDS.1912, g.25402.CDS.3615, g.25402.CDS.4240, g.25402.CDS.4629, g.25402.CDS.1525, g.25402.CDS.1155, g.25402.CDS.4198, g.25402.CDS.1349, g.25402.CDS.4445, g.25402.CDS.1560, g.25402.CDS.1158, g.25402.CDS.1708, g.25402.CDS.1817, g.25402.CDS.1767, g.25402.CDS.943, g.25402.CDS.1362, g.25402.CDS.2592, g.25402.CDS.4039, g.25402.CDS.3301, g.25402.CDS.480, g.25402.CDS.1619, g.25402.CDS.1727, g.25402.CDS.2231, g.25402.CDS.853, g.25402.CDS.3842, g.25402.CDS.4314, g.25402.CDS.4141, g.25402.CDS.1461, g.25402.CDS.1541, g.25402.CDS.3217, g.25402.CDS.4466